AGORA 1.03 Listeria grayi DSM 20601: Histidine metabolism
Organism: Listeria grayi DSM 20601
13 reactions and 13 genes.

- ATP + 5-Phospho-alpha-D-ribose 1-diphosphate -> Diphosphate + 1-(5-Phosphoribosyl)-ATP in the cytosol. ATP phosphoribosyltransferase (EC 2.4.2.17), encoded by 525367.9.peg.1493 and 525367.9.peg.1494.
- H2O + 1-(5-Phosphoribosyl)-ATP -> H+ + Diphosphate + 1-(5-Phosphoribosyl)-AMP in the cytosol. phosphoribosyl-ATP pyrophosphatase (EC 3.6.1.31), encoded by 525367.9.peg.1486 or (525367.9.peg.1486 and 525367.9.peg.1487).
- H2O + 1-(5-Phosphoribosyl)-AMP -> 1-(5-Phosphoribosyl)-5-[(5-phosphoribosylamino)methylideneamino]imidazole-4-carboxamide in the cytosol. phosphoribosyl-AMP cyclohydrolase (EC 3.5.4.19), encoded by 525367.9.peg.1486 or (525367.9.peg.1486 and 525367.9.peg.1487).
- 1-(5-Phosphoribosyl)-5-[(5-phosphoribosylamino)methylideneamino]imidazole-4-carboxamide <-> 5-[(5-phospho-1-deoxyribulos-1-ylamino)methylideneamino]-1-(5-phosphoribosyl)imidazole-4-carboxamide in the cytosol. 1-(5-phosphoribosyl)-5-[(5-phosphoribosylamino)methylideneamino)imidazole-4-carboxamide isomerase (EC 5.3.1.16), encoded by 525367.9.peg.1489.
- L-glutamine + 5-[(5-phospho-1-deoxyribulos-1-ylamino)methylideneamino]-1-(5-phosphoribosyl)imidazole-4-carboxamide -> 5-Amino-1-(5-Phospho-D-ribosyl)imidazole-4-carboxamide + D-erythro-1-(Imidazol-4-yl)glycerol 3-phosphate + L-glutamate(1-) + H+ in the cytosol. Imidazole-glycerol-3-phosphate synthase (EC 2.4.2.-, 4.1.3.-, 4.3.2.), encoded by 525367.9.peg.1490 or 525367.9.peg.97.
- D-erythro-1-(Imidazol-4-yl)glycerol 3-phosphate -> H2O + 3-(Imidazol-4-yl)-2-oxopropyl phosphate in the cytosol. imidazoleglycerol-phosphate dehydratase (EC 4.2.1.19), encoded by 525367.9.peg.1491.
- 2-Oxoglutarate + L-Histidinol phosphate <-> L-glutamate(1-) + 3-(Imidazol-4-yl)-2-oxopropyl phosphate in the cytosol. Histidinol-phosphate aminotransferase (EC 2.6.1.9), encoded by 525367.9.peg.1719.
- H2O + L-Histidinol phosphate -> L-Histidinol + phosphate in the cytosol. histidinol-phosphatase (EC 3.1.3.15), encoded by 525367.9.peg.1498.
- H2O + L-Histidinol + 2 NAD+ -> 3 H+ + L-histidine + 2 NADH in the cytosol. histidinol dehydrogenase (EC 1.1.1.23), encoded by 525367.9.peg.1492.
- L-Histidinol + NAD+ <-> H+ + L-Histidinal + NADH in the cytosol. L-histidinol:NAD+ oxidoreductase, encoded by 525367.9.peg.1492.
- H2O + L-Histidinal + NAD+ -> 2 H+ + L-histidine + NADH in the cytosol. L-histidinal:NAD+ oxidoreductase, encoded by 525367.9.peg.1492.
- H2O + imidazole-4-acetaldehyde + NAD+ -> 2 H+ + imidazol-4-ylacetate + NADH in the cytosol. Imidazole Acetaldeyde Dehydrogenase (EC 1.2.1.3), encoded by 525367.9.peg.1227.
- H2O + Indole-3-acetamide -> indole-3-acetate + Ammonium in the cytosol. iad[c] amidohydrolase, encoded by 525367.9.peg.1183.

Genes: 525367.9.peg.1493, 525367.9.peg.1494, 525367.9.peg.1492, 525367.9.peg.1498, 525367.9.peg.1719, 525367.9.peg.1490, 525367.9.peg.97, 525367.9.peg.1491, 525367.9.peg.1227, 525367.9.peg.1183, 525367.9.peg.1486, 525367.9.peg.1487, 525367.9.peg.1489